Cardiolipin Biosynthesis CL(15:0/16:1(9Z)/15:0/16:1(9Z)) (PW011778)

Organism: Saccharomyces cerevisiae S288C
Source: YMDB

Reactions of these enzymes among the pathway's metabolites
1. PA(15:0/16:1(9Z)) + Hydrogen Ion + Cytidine triphosphate => Pyrophosphate + CDP-DG(15:0/16:1(9Z)); enzyme: Phosphatidate cytidylyltransferase (CDS1), Phosphatidate cytidylyltransferase, mitochondrial (TAM41)
2. CDP-DG(15:0/16:1(9Z)) + Glycerol 3-phosphate => PGP(15:0/16:1(9Z)) + Hydrogen Ion + Cytidine monophosphate; enzyme: CDP-diacylglycerol--glycerol-3-phosphate 3-phosphatidyltransferase (PGS1)
3. PGP(15:0/16:1(9Z)) + Water => Phosphate + PG(15:0/16:1(9Z)); enzyme: Phosphatidylglycerophosphatase GEP4, mitochondrial (GEP4)
4. PG(15:0/16:1(9Z)) + CDP-DG(15:0/16:1(9Z)) => Cytidine monophosphate + Hydrogen Ion + CL(15:0/16:1(9Z)/15:0/16:1(9Z)); enzyme: Cardiolipin synthase (CRD1)
5. CL(15:0/16:1(9Z)/15:0/16:1(9Z)) => 1-MLCL(0:0/16:0/16:0/16:0); enzyme: Cld1p (N1P9W4)
6. 2-MLCL(16:0/16:0/16:0/0:0) => CL(15:0/16:1(9Z)/15:0/16:1(9Z)); enzyme: Taz1p (N1NWI7)

Proteins
Probable 1-acyl-sn-glycerol-3-phosphate acyltransferase (SLC1, YDL052C, P33333); Glycerol-3-phosphate O-acyltransferase 1 (GPT1, YBL011W, P32784); Glycerol-3-phosphate O-acyltransferase 2 (GPT2, YKR067W, P36148); Lysophospholipid acyltransferase (ALE1, YOR175C, Q08548); CDP-diacylglycerol--glycerol-3-phosphate 3-phosphatidyltransferase (PGS1, YCL004W, P25578); Phosphatidate cytidylyltransferase (CDS1, YBR029C, P38221); Cardiolipin synthase (CRD1, YDL142C, Q07560); Lipase 5 (TGL5, YOR081C, Q12043); Lipase 4 (TGL4, YKR089C, P36165); Phosphatidylglycerophosphatase GEP4, mitochondrial (GEP4, YHR100C, P38812); Taz1p (N1NWI7); Cld1p (N1P9W4); Mitochondrial distribution and morphology protein 35 (MDM35, YKL053C-A, O60200); Mitochondrial distribution and morphology protein 10 (MDM10, YAL010C, P18409); Maintenance of mitochondrial morphology protein 1 (MMM1, YLL006W, P41800); Mitochondrial distribution and morphology protein 34 (MDM34, YGL219C, P53083); Phosphatidate cytidylyltransferase, mitochondrial (TAM41, YGR046W, P53230); Protein UPS1, mitochondrial (UPS1, YLR193C, Q05776); Lysophosphatidic acid:oleoyl-CoA acyltransferase 1 (LOA1, YPR139C, Q06508); Mitochondrial distribution and morphology protein 12 (MDM12, YOL009C, Q92328)

Metabolites
Coenzyme A; Glycerol 3-phosphate; Pyrophosphate; LPA(16:0/0:0); Cytidine triphosphate; Palmityl-CoA; Dihydroxyacetone phosphate; Cytidine monophosphate; NADPH; NADP; hexadec-2-enoyl-CoA; palmitoyl-CoA; hydron; water; phosphate; PA(16:0/16:1(9Z)); CL(15:0/16:1(9Z)/15:0/16:1(9Z)); 1-MLCL(0:0/16:0/16:0/16:0); 2-MLCL(16:0/16:0/16:0/0:0); CDP-DG(15:0/16:1(9Z)); PA(15:0/16:1(9Z)); PGP(15:0/16:1(9Z)); PG(15:0/16:1(9Z)); Glycerone phosphate